Biosynthesis of secondary metabolites - Snodgrassella communis (part 1 of 2)
KEGG pathway scom01110
Organism: Snodgrassella communis (Prokaryotes > Bacteria > Betaproteobacteria > Snodgrassella)
Projected from a reference pathway through KEGG orthologs, so not all of it need apply to this organism.
Only part of this genome's gene assignments is listed here.
Class: Pathway map

Valine/isoleucine biosynthesis, pyruvate => valine / 2-oxobutanoate => isoleucine (module M00019, complete in this genome):
(1) Pyruvate <=> (S)-2-Acetolactate. (S)-2-Acetolactate + CO2 <=> 2 Pyruvate (R00226, EC 2.2.1.6). Catalysed by acetolactate synthase I/II/III large subunit: ilvB (PYG29_06930); acetolactate synthase I/III small subunit: ilvN (PYG29_06935).
(2) (S)-2-Acetolactate <=> 3-Hydroxy-3-methyl-2-oxobutanoic acid (R05071, EC 1.1.1.86). Catalysed by ketol-acid reductoisomerase: ilvC (PYG29_06940).
(3) 3-Hydroxy-3-methyl-2-oxobutanoic acid <=> (R)-2,3-Dihydroxy-3-methylbutanoate. (R)-2,3-Dihydroxy-3-methylbutanoate + NADP+ <=> 3-Hydroxy-3-methyl-2-oxobutanoic acid + NADPH + H+ (R04440, EC 1.1.1.86). Catalysed by ketol-acid reductoisomerase: ilvC.
- Alternative to steps 2-3: (S)-2-Acetolactate => (R)-2,3-Dihydroxy-3-methylbutanoate. (R)-2,3-Dihydroxy-3-methylbutanoate + NADP+ <=> (S)-2-Acetolactate + NADPH + H+ (R04439, EC 1.1.1.86). Catalysed by ketol-acid reductoisomerase: ilvC.
(4) (R)-2,3-Dihydroxy-3-methylbutanoate <=> 3-Methyl-2-oxobutanoic acid. (R)-2,3-Dihydroxy-3-methylbutanoate <=> 3-Methyl-2-oxobutanoic acid + H2O (R04441, EC 4.2.1.9). Catalysed by dihydroxy-acid dehydratase: ilvD (PYG29_04575).
(5) 3-Methyl-2-oxobutanoic acid <=> L-Valine. L-Valine + 2-Oxoglutarate <=> 3-Methyl-2-oxobutanoic acid + L-Glutamate (R01214, EC 2.6.1.42). Catalysed by branched-chain amino acid aminotransferase: PYG29_07245.
(6) New starting compound: 2-Oxobutanoate <=> (S)-2-Aceto-2-hydroxybutanoate. Pyruvate + 2-Oxobutanoate <=> (S)-2-Aceto-2-hydroxybutanoate + CO2 (R08648, EC 2.2.1.6). Catalysed by acetolactate synthase I/II/III large subunit: ilvB; acetolactate synthase I/III small subunit: ilvN.
(7) (S)-2-Aceto-2-hydroxybutanoate <=> (R)-3-Hydroxy-3-methyl-2-oxopentanoate (R05069, EC 1.1.1.86). Catalysed by ketol-acid reductoisomerase: ilvC.
(8) (R)-3-Hydroxy-3-methyl-2-oxopentanoate <=> (R)-2,3-Dihydroxy-3-methylpentanoate. (R)-2,3-Dihydroxy-3-methylpentanoate + NADP+ <=> (R)-3-Hydroxy-3-methyl-2-oxopentanoate + NADPH + H+ (R05068, EC 1.1.1.86). Catalysed by ketol-acid reductoisomerase: ilvC.
(9) (R)-2,3-Dihydroxy-3-methylpentanoate <=> (S)-3-Methyl-2-oxopentanoic acid. (R)-2,3-Dihydroxy-3-methylpentanoate <=> (S)-3-Methyl-2-oxopentanoic acid + H2O (R05070, EC 4.2.1.9). Catalysed by dihydroxy-acid dehydratase: ilvD.
(10) (S)-3-Methyl-2-oxopentanoic acid <=> L-Isoleucine. L-Isoleucine + 2-Oxoglutarate <=> (S)-3-Methyl-2-oxopentanoic acid + L-Glutamate (R02199, EC 2.6.1.42). Catalysed by branched-chain amino acid aminotransferase: PYG29_07245.

Histidine biosynthesis, PRPP => histidine (module M00026, complete in this genome):
(1) 5-Phospho-alpha-D-ribose 1-diphosphate <=> 1-(5-Phospho-D-ribosyl)-ATP. 1-(5-Phospho-D-ribosyl)-ATP + Diphosphate <=> ATP + 5-Phospho-alpha-D-ribose 1-diphosphate (R01071, EC 2.4.2.17). Catalysed by ATP phosphoribosyltransferase: hisG (PYG29_01040).
(2) 1-(5-Phospho-D-ribosyl)-ATP <=> Phosphoribosyl-AMP. 1-(5-Phospho-D-ribosyl)-ATP + H2O <=> Phosphoribosyl-AMP + Diphosphate (R04035, EC 3.6.1.31). Catalysed by phosphoribosyl-ATP pyrophosphohydrolase: PYG29_03770.
(3) Phosphoribosyl-AMP <=> 5-(5-Phospho-D-ribosylaminoformimino)-1-(5-phosphoribosyl)-imidazole-4-carboxamide. Phosphoribosyl-AMP + H2O <=> 5-(5-Phospho-D-ribosylaminoformimino)-1-(5-phosphoribosyl)-imidazole-4-carboxamide (R04037, EC 3.5.4.19). Catalysed by phosphoribosyl-AMP cyclohydrolase: hisI (PYG29_03765).
(4) 5-(5-Phospho-D-ribosylaminoformimino)-1-(5-phosphoribosyl)-imidazole-4-carboxamide <=> N-(5'-Phospho-D-1'-ribulosylformimino)-5-amino-1-(5''-phospho-D-ribosyl)-4-imidazolecarboxamide (R04640, EC 5.3.1.16). Catalysed by phosphoribosylformimino-5-aminoimidazole carboxamide ribotide isomerase: hisA (PYG29_03750).
(5) N-(5'-Phospho-D-1'-ribulosylformimino)-5-amino-1-(5''-phospho-D-ribosyl)-4-imidazolecarboxamide <=> D-erythro-1-(Imidazol-4-yl)glycerol 3-phosphate. N-(5'-Phospho-D-1'-ribulosylformimino)-5-amino-1-(5''-phospho-D-ribosyl)-4-imidazolecarboxamide + L-Glutamine <=> D-erythro-1-(Imidazol-4-yl)glycerol 3-phosphate + 1-(5'-Phosphoribosyl)-5-amino-4-imidazolecarboxamide + L-Glutamate (R04558, EC 4.3.2.10). Catalysed by imidazole glycerol-phosphate synthase subunit HisF: hisF (PYG29_03760); imidazole glycerol-phosphate synthase subunit HisH: hisH (PYG29_03745).
(6) D-erythro-1-(Imidazol-4-yl)glycerol 3-phosphate <=> 3-(Imidazol-4-yl)-2-oxopropyl phosphate. D-erythro-1-(Imidazol-4-yl)glycerol 3-phosphate <=> 3-(Imidazol-4-yl)-2-oxopropyl phosphate + H2O (R03457, EC 4.2.1.19). Catalysed by imidazoleglycerol-phosphate dehydratase: hisB (PYG29_03740).
(7) 3-(Imidazol-4-yl)-2-oxopropyl phosphate <=> L-Histidinol phosphate. L-Histidinol phosphate + 2-Oxoglutarate <=> 3-(Imidazol-4-yl)-2-oxopropyl phosphate + L-Glutamate (R03243, EC 2.6.1.9). Catalysed by histidinol-phosphate aminotransferase: hisC (PYG29_05405).
(8) L-Histidinol phosphate <=> L-Histidinol. L-Histidinol phosphate + H2O <=> L-Histidinol + Orthophosphate (R03013, EC 3.1.3.15). Catalysed by histidinol-phosphatase: PYG29_08235.
(9) L-Histidinol <=> L-Histidinal. L-Histidinol + NAD+ <=> L-Histidinal + NADH + H+ (R03012, EC 1.1.1.23). Catalysed by histidinol dehydrogenase: hisD (PYG29_01055).
(10) L-Histidinal <=> L-Histidine. L-Histidinal + H2O + NAD+ <=> L-Histidine + NADH + H+ (R01163, EC 1.1.1.23). Catalysed by histidinol dehydrogenase: hisD.

Heme biosynthesis, plants and bacteria, glutamate => heme (module M00121, complete in this genome):
(1) L-Glutamate <=> L-Glutamyl-tRNA(Glu). tRNA(Glu) + L-Glutamate + ATP <=> L-Glutamyl-tRNA(Glu) + Diphosphate + AMP (R05578, EC 6.1.1.17). Catalysed by glutamyl-tRNA synthetase: gltX (PYG29_08325).
(2) L-Glutamyl-tRNA(Glu) <=> (S)-4-Amino-5-oxopentanoate. L-Glutamyl-tRNA(Glu) + NADPH + H+ <=> (S)-4-Amino-5-oxopentanoate + tRNA(Glu) + NADP+ (R04109, EC 1.2.1.70). Catalysed by glutamyl-tRNA reductase: hemA (PYG29_05905).
(3) (S)-4-Amino-5-oxopentanoate <=> 5-Aminolevulinate. 5-Aminolevulinate <=> (S)-4-Amino-5-oxopentanoate (R02272, EC 5.4.3.8). Catalysed by glutamate-1-semialdehyde 2,1-aminomutase: hemL (PYG29_05780).
(4) 5-Aminolevulinate <=> Porphobilinogen. 2 5-Aminolevulinate <=> Porphobilinogen + 2 H2O (R00036, EC 4.2.1.24). Catalysed by porphobilinogen synthase: hemB (PYG29_05065).
(5) Porphobilinogen <=> Hydroxymethylbilane. 4 Porphobilinogen + H2O <=> Hydroxymethylbilane + 4 Ammonia (R00084, EC 2.5.1.61). Catalysed by hydroxymethylbilane synthase: hemC (PYG29_04645).
(6) Hydroxymethylbilane <=> Uroporphyrinogen III. Hydroxymethylbilane <=> Uroporphyrinogen III + H2O (R03165, EC 4.2.1.75). Catalysed by uroporphyrinogen-III synthase: PYG29_04650.
(7) Uroporphyrinogen III <=> Coproporphyrinogen III. Uroporphyrinogen III <=> Coproporphyrinogen III + 4 CO2 (R03197, EC 4.1.1.37). Catalysed by uroporphyrinogen decarboxylase: hemE (PYG29_04665).
(8) Coproporphyrinogen III <=> Protoporphyrinogen IX. Coproporphyrinogen III + 2 S-Adenosyl-L-methionine <=> Protoporphyrinogen IX + 2 CO2 + 2 L-Methionine + 2 5'-Deoxyadenosine (R06895, EC 1.3.98.3). Catalysed by oxygen-independent coproporphyrinogen III oxidase: hemN (PYG29_09260).
(9) Protoporphyrinogen IX <=> Protoporphyrin. Protoporphyrinogen IX + 3 Quinone <=> Protoporphyrin + 3 Hydroquinone (R09489, EC 1.3.5.3). Catalysed by menaquinone-dependent protoporphyrinogen oxidase: hemG (PYG29_07660).
(10) Protoporphyrin <=> Heme. Protoporphyrin + Fe2+ <=> Heme + 2 H+ (R00310, EC 4.98.1.1). Catalysed by protoporphyrin/coproporphyrin ferrochelatase: hemH (PYG29_07805).

Siroheme biosynthesis, glutamyl-tRNA => siroheme (module M00846, complete in this genome):
(1) L-Glutamyl-tRNA(Glu) <=> (S)-4-Amino-5-oxopentanoate. Reaction R04109 (hemA), as in step 2 of module M00121.
(2) (S)-4-Amino-5-oxopentanoate <=> 5-Aminolevulinate. Reaction R02272 (hemL), as in step 3 of module M00121.
(3) 5-Aminolevulinate <=> Porphobilinogen. Reaction R00036 (hemB), as in step 4 of module M00121.
(4) Porphobilinogen <=> Hydroxymethylbilane. Reaction R00084 (hemC), as in step 5 of module M00121.
(5) Hydroxymethylbilane <=> Uroporphyrinogen III. Reaction R03165 (PYG29_04650), as in step 6 of module M00121.
(6) Uroporphyrinogen III <=> Precorrin 2. 2 S-Adenosyl-L-methionine + Uroporphyrinogen III <=> 2 S-Adenosyl-L-homocysteine + Precorrin 2 (R03194, EC 2.1.1.107). Catalysed by uroporphyrin-III C-methyltransferase / precorrin-2 dehydrogenase / sirohydrochlorin ferrochelatase: cysG (PYG29_00670); uroporphyrin-III C-methyltransferase: PYG29_04655.
(7) Precorrin 2 <=> Sirohydrochlorin. Precorrin 2 + NAD+ <=> Sirohydrochlorin + NADH + H+ (R03947, EC 1.3.1.76). Catalysed by uroporphyrin-III C-methyltransferase / precorrin-2 dehydrogenase / sirohydrochlorin ferrochelatase: cysG.
(8) Sirohydrochlorin <=> Siroheme. Siroheme + 2 H+ <=> Fe2+ + Sirohydrochlorin (R02864, EC 4.99.1.4). Catalysed by uroporphyrin-III C-methyltransferase / precorrin-2 dehydrogenase / sirohydrochlorin ferrochelatase: cysG.

Shikimate pathway, phosphoenolpyruvate + erythrose-4P => chorismate (module M00022, complete in this genome):
(1) Phosphoenolpyruvate + D-Erythrose 4-phosphate <=> 2-Dehydro-3-deoxy-D-arabino-heptonate 7-phosphate. Phosphoenolpyruvate + D-Erythrose 4-phosphate + H2O <=> 2-Dehydro-3-deoxy-D-arabino-heptonate 7-phosphate + Orthophosphate (R01826, EC 2.5.1.54). Catalysed by 3-deoxy-7-phosphoheptulonate synthase: aroG (PYG29_01085).
(2) 2-Dehydro-3-deoxy-D-arabino-heptonate 7-phosphate <=> 3-Dehydroquinate. 2-Dehydro-3-deoxy-D-arabino-heptonate 7-phosphate <=> 3-Dehydroquinate + Orthophosphate (R03083, EC 4.2.3.4). Catalysed by 3-dehydroquinate synthase: aroB (PYG29_04860).
(3) 3-Dehydroquinate <=> 3-Dehydroshikimate. 3-Dehydroquinate <=> 3-Dehydroshikimate + H2O (R03084, EC 4.2.1.10). Catalysed by 3-dehydroquinate dehydratase II: aroQ (PYG29_09175).
(4) 3-Dehydroshikimate <=> Shikimate. Shikimate + NADP+ <=> 3-Dehydroshikimate + NADPH + H+ (R02413, EC 1.1.1.25). Catalysed by shikimate dehydrogenase: aroE (PYG29_04940).
(5) Shikimate <=> Shikimate 3-phosphate. ATP + Shikimate <=> ADP + Shikimate 3-phosphate (R02412, EC 2.7.1.71). Catalysed by shikimate kinase: PYG29_04865.
(6) Shikimate 3-phosphate <=> 5-O-(1-Carboxyvinyl)-3-phosphoshikimate. Phosphoenolpyruvate + Shikimate 3-phosphate <=> Orthophosphate + 5-O-(1-Carboxyvinyl)-3-phosphoshikimate (R03460, EC 2.5.1.19). Catalysed by 3-phosphoshikimate 1-carboxyvinyltransferase: aroA (PYG29_07115).
(7) 5-O-(1-Carboxyvinyl)-3-phosphoshikimate <=> Chorismate. 5-O-(1-Carboxyvinyl)-3-phosphoshikimate <=> Chorismate + Orthophosphate (R01714, EC 4.2.3.5). Catalysed by chorismate synthase: aroC (PYG29_07950).

Tryptophan biosynthesis, chorismate => tryptophan (module M00023, complete in this genome):
(1) Chorismate <=> Anthranilate. Chorismate + Ammonia <=> Anthranilate + Pyruvate + H2O (R00985, EC 4.1.3.27). Catalysed by anthranilate synthase component I: trpE (PYG29_00260); anthranilate synthase component II: PYG29_06430. Alternatively: Chorismate + L-Glutamine <=> Anthranilate + Pyruvate + L-Glutamate (R00986, EC 4.1.3.27). Catalysed by anthranilate synthase component I: trpE; anthranilate synthase component II: PYG29_06430.
(2) Anthranilate <=> N-(5-Phospho-D-ribosyl)anthranilate. N-(5-Phospho-D-ribosyl)anthranilate + Diphosphate <=> Anthranilate + 5-Phospho-alpha-D-ribose 1-diphosphate (R01073, EC 2.4.2.18). Catalysed by anthranilate phosphoribosyltransferase: trpD (PYG29_06435).
(3) N-(5-Phospho-D-ribosyl)anthranilate <=> 1-(2-Carboxyphenylamino)-1-deoxy-D-ribulose 5-phosphate (R03509, EC 5.3.1.24). Catalysed by phosphoribosylanthranilate isomerase: PYG29_03245.
(4) 1-(2-Carboxyphenylamino)-1-deoxy-D-ribulose 5-phosphate <=> Indoleglycerol phosphate. 1-(2-Carboxyphenylamino)-1-deoxy-D-ribulose 5-phosphate <=> Indoleglycerol phosphate + CO2 + H2O (R03508, EC 4.1.1.48). Catalysed by indole-3-glycerol phosphate synthase: trpC (PYG29_06790).
(5) Indoleglycerol phosphate <=> L-Tryptophan. L-Serine + Indoleglycerol phosphate <=> L-Tryptophan + D-Glyceraldehyde 3-phosphate + H2O (R02722, EC 4.2.1.20). Catalysed by tryptophan synthase alpha chain: trpA (PYG29_03275); tryptophan synthase beta chain: trpB (PYG29_03255).

Threonine biosynthesis, aspartate => homoserine => threonine (module M00018, complete in this genome):
(1) L-Aspartate <=> 4-Phospho-L-aspartate. ATP + L-Aspartate <=> ADP + 4-Phospho-L-aspartate (R00480, EC 2.7.2.4). Catalysed by aspartate kinase: PYG29_07700.
(2) 4-Phospho-L-aspartate <=> L-Aspartate 4-semialdehyde. L-Aspartate 4-semialdehyde + Orthophosphate + NADP+ <=> 4-Phospho-L-aspartate + NADPH + H+ (R02291, EC 1.2.1.11). Catalysed by aspartate-semialdehyde dehydrogenase: asd (PYG29_10320).
(3) L-Aspartate 4-semialdehyde <=> L-Homoserine. L-Homoserine + NAD+ <=> L-Aspartate 4-semialdehyde + NADH + H+ (R01773, EC 1.1.1.3). Catalysed by homoserine dehydrogenase: PYG29_06755. Alternatively: L-Homoserine + NADP+ <=> L-Aspartate 4-semialdehyde + NADPH + H+ (R01775, EC 1.1.1.3). Catalysed by homoserine dehydrogenase: PYG29_06755.
(4) L-Homoserine <=> O-Phospho-L-homoserine. ATP + L-Homoserine <=> ADP + O-Phospho-L-homoserine (R01771, EC 2.7.1.39). Catalysed by homoserine kinase type II: thrB (PYG29_10330).
(5) O-Phospho-L-homoserine <=> L-Threonine. O-Phospho-L-homoserine + H2O <=> L-Threonine + Orthophosphate (R01466, EC 4.2.3.1). Catalysed by threonine synthase: thrC (PYG29_05015).

Leucine biosynthesis, 2-oxoisovalerate => 2-oxoisocaproate (module M00432, complete in this genome):
(1) 3-Methyl-2-oxobutanoic acid + Acetyl-CoA <=> alpha-Isopropylmalate. alpha-Isopropylmalate + CoA <=> Acetyl-CoA + 3-Methyl-2-oxobutanoic acid + H2O (R01213, EC 2.3.3.13). Catalysed by 2-isopropylmalate synthase: PYG29_09715.
(2) alpha-Isopropylmalate <=> (2R,3S)-3-Isopropylmalate. alpha-Isopropylmalate <=> 2-Isopropylmaleate + H2O (R03968, EC 4.2.1.33). Catalysed by 3-isopropylmalate/(R)-2-methylmalate dehydratase large subunit: leuC (PYG29_07895); 3-isopropylmalate/(R)-2-methylmalate dehydratase small subunit: leuD (PYG29_07910). Then: (2R,3S)-3-Isopropylmalate <=> 2-Isopropylmaleate + H2O (R04001, EC 4.2.1.33). Catalysed by 3-isopropylmalate/(R)-2-methylmalate dehydratase large subunit: leuC; 3-isopropylmalate/(R)-2-methylmalate dehydratase small subunit: leuD.
(3) (2R,3S)-3-Isopropylmalate => 4-Methyl-2-oxopentanoate. (2R,3S)-3-Isopropylmalate + NAD+ <=> (2S)-2-Isopropyl-3-oxosuccinate + NADH + H+ (R04426, EC 1.1.1.85). Catalysed by 3-isopropylmalate dehydrogenase: leuB (PYG29_07915). Then: 4-Methyl-2-oxopentanoate + CO2 <=> (2S)-2-Isopropyl-3-oxosuccinate (R01652). Non-enzymatic.

dTDP-L-Rha biosynthesis, Glc-1P => dTDP-L-Rha (module M00793, complete in this genome):
(1) D-Glucose 1-phosphate <=> dTDP-glucose. dTTP + D-Glucose 1-phosphate <=> Diphosphate + dTDP-glucose (R02328, EC 2.7.7.24). Catalysed by glucose-1-phosphate thymidylyltransferase: rfbA (PYG29_02435).
(2) dTDP-glucose <=> dTDP-4-oxo-6-deoxy-D-glucose. dTDP-glucose <=> dTDP-4-oxo-6-deoxy-D-glucose + H2O (R06513, EC 4.2.1.46). Catalysed by dTDP-glucose 4,6-dehydratase: rfbB (PYG29_02440).
(3) dTDP-4-oxo-6-deoxy-D-glucose <=> dTDP-4-dehydro-beta-L-rhamnose (R06514, EC 5.1.3.13). Catalysed by dTDP-4-dehydrorhamnose 3,5-epimerase: rfbC (PYG29_02430).
(4) dTDP-4-dehydro-beta-L-rhamnose <=> dTDP-L-rhamnose. dTDP-L-rhamnose + NADP+ <=> dTDP-4-dehydro-beta-L-rhamnose + NADPH + H+ (R02777, EC 1.1.1.133). Catalysed by dTDP-4-dehydrorhamnose reductase: rfbD (PYG29_08120).

Phenylalanine biosynthesis, chorismate => phenylpyruvate => phenylalanine (module M00024, complete in this genome):
(1) Chorismate <=> Prephenate (R01715, EC 5.4.99.5). Catalysed by chorismate mutase / prephenate dehydratase: pheA (PYG29_03335).
(2) Prephenate <=> Phenylpyruvate. Prephenate <=> Phenylpyruvate + H2O + CO2 (R01373, EC 4.2.1.51). Catalysed by chorismate mutase / prephenate dehydratase: pheA.
(3) Phenylpyruvate <=> L-Phenylalanine. L-Phenylalanine + 2-Oxoglutarate <=> Phenylpyruvate + L-Glutamate (R00694, EC 2.6.1.57, 2.6.1.9). Catalysed by histidinol-phosphate aminotransferase: hisC; aromatic-amino-acid transaminase: PYG29_04850.

Cysteine biosynthesis, serine => cysteine (module M00021, complete in this genome):
(1) L-Serine <=> O-Acetyl-L-serine. L-Serine + Acetyl-CoA <=> O-Acetyl-L-serine + CoA (R00586, EC 2.3.1.30). Catalysed by serine O-acetyltransferase: cysE (PYG29_03460), PYG29_09210.
(2) O-Acetyl-L-serine + Hydrogen sulfide <=> L-Cysteine. O-Acetyl-L-serine + Hydrogen sulfide <=> L-Cysteine + Acetate (R00897, EC 2.5.1.47). Catalysed by cysteine synthase: cysK (PYG29_07300).

C5 isoprenoid biosynthesis, non-mevalonate pathway (module M00096, partly present):
(1) D-Glyceraldehyde 3-phosphate + Pyruvate <=> 1-Deoxy-D-xylulose 5-phosphate. Pyruvate + D-Glyceraldehyde 3-phosphate <=> 1-Deoxy-D-xylulose 5-phosphate + CO2 (R05636, EC 2.2.1.7). Catalysed by 1-deoxy-D-xylulose-5-phosphate synthase: dxs (PYG29_02375).
(2) 1-Deoxy-D-xylulose 5-phosphate <=> 2-C-Methyl-D-erythritol 4-phosphate. 2-C-Methyl-D-erythritol 4-phosphate + NADP+ <=> 1-Deoxy-D-xylulose 5-phosphate + NADPH + H+ (R05688, EC 1.1.1.267). Catalysed by 1-deoxy-D-xylulose-5-phosphate reductoisomerase: ispC (PYG29_00965).
(3) 2-C-Methyl-D-erythritol 4-phosphate <=> 4-(Cytidine 5'-diphospho)-2-C-methyl-D-erythritol. 2-C-Methyl-D-erythritol 4-phosphate + CTP <=> 4-(Cytidine 5'-diphospho)-2-C-methyl-D-erythritol + Diphosphate (R05633, EC 2.7.7.60). Catalysed by 2-C-methyl-D-erythritol 4-phosphate cytidylyltransferase: ispD (PYG29_08585).
(4) 4-(Cytidine 5'-diphospho)-2-C-methyl-D-erythritol <=> 2-Phospho-4-(cytidine 5'-diphospho)-2-C-methyl-D-erythritol. 4-(Cytidine 5'-diphospho)-2-C-methyl-D-erythritol + ATP <=> 2-Phospho-4-(cytidine 5'-diphospho)-2-C-methyl-D-erythritol + ADP (R05634, EC 2.7.1.148). Catalysed by 4-diphosphocytidyl-2-C-methyl-D-erythritol kinase: ispE (PYG29_05935).
(5) 2-Phospho-4-(cytidine 5'-diphospho)-2-C-methyl-D-erythritol <=> 2-C-Methyl-D-erythritol 2,4-cyclodiphosphate. 2-Phospho-4-(cytidine 5'-diphospho)-2-C-methyl-D-erythritol <=> 2-C-Methyl-D-erythritol 2,4-cyclodiphosphate + CMP (R05637, EC 4.6.1.12). Catalysed by 2-C-methyl-D-erythritol 2,4-cyclodiphosphate synthase: ispF (PYG29_08580).
(6) 2-C-Methyl-D-erythritol 2,4-cyclodiphosphate <=> 1-Hydroxy-2-methyl-2-butenyl 4-diphosphate. 2-C-Methyl-D-erythritol 2,4-cyclodiphosphate + 2 Reduced ferredoxin <=> 1-Hydroxy-2-methyl-2-butenyl 4-diphosphate + H2O + 2 Oxidized ferredoxin (R08689, EC 1.17.7.1). Catalysed by (E)-4-hydroxy-3-methylbut-2-enyl-diphosphate synthase: ispG (PYG29_07065). Alternatively: 1-Hydroxy-2-methyl-2-butenyl 4-diphosphate + H2O + Oxidized flavodoxin <=> 2-C-Methyl-D-erythritol 2,4-cyclodiphosphate + Reduced flavodoxin (R10859, EC 1.17.7.3). Catalysed by (E)-4-hydroxy-3-methylbut-2-enyl-diphosphate synthase: ispG.
(7) 1-Hydroxy-2-methyl-2-butenyl 4-diphosphate <=> Isopentenyl diphosphate. 1-Hydroxy-2-methyl-2-butenyl 4-diphosphate + 2 Reduced ferredoxin + 2 H+ <=> Isopentenyl diphosphate + 2 Oxidized ferredoxin + H2O (R05884, EC 1.17.7.4). Catalysed by 4-hydroxy-3-methylbut-2-en-1-yl diphosphate reductase: ispH (PYG29_03590).
(8) Isopentenyl diphosphate <=> Dimethylallyl diphosphate. Reaction R01123.

Lysine biosynthesis, DAP aminotransferase pathway, aspartate => lysine (module M00527, partly present):
(1) L-Aspartate <=> 4-Phospho-L-aspartate. Reaction R00480 (PYG29_07700), as in step 1 of module M00018.
(2) 4-Phospho-L-aspartate <=> L-Aspartate 4-semialdehyde. Reaction R02291 (asd), as in step 2 of module M00018.
(3) L-Aspartate 4-semialdehyde <=> (2S,4S)-4-Hydroxy-2,3,4,5-tetrahydrodipicolinate. L-Aspartate 4-semialdehyde + Pyruvate <=> (2S,4S)-4-Hydroxy-2,3,4,5-tetrahydrodipicolinate + H2O (R10147, EC 4.3.3.7). Catalysed by 4-hydroxy-tetrahydrodipicolinate synthase: dapA (PYG29_05335).
(4) (2S,4S)-4-Hydroxy-2,3,4,5-tetrahydrodipicolinate <=> 2,3,4,5-Tetrahydrodipicolinate. 2,3,4,5-Tetrahydrodipicolinate + NAD+ + H2O <=> (2S,4S)-4-Hydroxy-2,3,4,5-tetrahydrodipicolinate + NADH + H+ (R04198, EC 1.17.1.8). Catalysed by 4-hydroxy-tetrahydrodipicolinate reductase: dapB (PYG29_09110). Alternatively: 2,3,4,5-Tetrahydrodipicolinate + NADP+ + H2O <=> (2S,4S)-4-Hydroxy-2,3,4,5-tetrahydrodipicolinate + NADPH + H+ (R04199, EC 1.17.1.8). Catalysed by 4-hydroxy-tetrahydrodipicolinate reductase: dapB.
(5) 2,3,4,5-Tetrahydrodipicolinate <=> LL-2,6-Diaminoheptanedioate. Reaction R07613.
(6) LL-2,6-Diaminoheptanedioate <=> meso-2,6-Diaminoheptanedioate (R02735, EC 5.1.1.7). Catalysed by diaminopimelate epimerase: dapF (PYG29_07860).
(7) meso-2,6-Diaminoheptanedioate <=> L-Lysine. meso-2,6-Diaminoheptanedioate <=> L-Lysine + CO2 (R00451, EC 4.1.1.20). Catalysed by diaminopimelate decarboxylase: lysA (PYG29_00635).

Ubiquinone biosynthesis, O2-independent, prokaryotes, chorismate (+ polyprenyl-PP) => ubiquinol (module M00989, partly present):
(1) Chorismate <=> 4-Hydroxybenzoate. Reaction R01302.
(2) 4-Hydroxybenzoate + all-trans-Polyprenyl diphosphate <=> 4-Hydroxy-3-polyprenylbenzoate. all-trans-Polyprenyl diphosphate + 4-Hydroxybenzoate <=> 4-Hydroxy-3-polyprenylbenzoate + Diphosphate (R05000, EC 2.5.1.39). Catalysed by 4-hydroxybenzoate polyprenyltransferase: ubiA (PYG29_06870).
(3) 4-Hydroxy-3-polyprenylbenzoate <=> 2-Polyprenylphenol. 2-Polyprenylphenol + CO2 <=> 4-Hydroxy-3-polyprenylbenzoate (R04985, EC 4.1.1.98). Catalysed by 4-hydroxy-3-polyprenylbenzoate decarboxylase: ubiD (PYG29_06420); flavin prenyltransferase: PYG29_09375.
(4) 2-Polyprenylphenol <=> 2-Polyprenyl-6-hydroxyphenol. 2-Polyprenylphenol + Prephenate + Acceptor <=> 2-Polyprenyl-6-hydroxyphenol + Phenylpyruvate + CO2 + Reduced acceptor (R13439, EC 1.97.1.15). Catalysed by 2-(all-trans-polyprenyl)phenol 6-hydroxylase (prephenate) UbiU: PYG29_10035; 2-(all-trans-polyprenyl)phenol 6-hydroxylase (prephenate) UbiV: PYG29_10030.
(5) 2-Polyprenyl-6-hydroxyphenol <=> 2-Polyprenyl-6-methoxyphenol. 2-Polyprenyl-6-hydroxyphenol + S-Adenosyl-L-methionine <=> 2-Polyprenyl-6-methoxyphenol + S-Adenosyl-L-homocysteine (R08769, EC 2.1.1.222). Catalysed by 2-polyprenyl-6-hydroxyphenyl methylase / 3-demethylubiquinone-9 3-methyltransferase: ubiG (PYG29_10020).
(6) 2-Polyprenyl-6-methoxyphenol <=> 2-Methoxy-6-all-trans-polyprenyl-1,4-benzoquinol. 2-Polyprenyl-6-methoxyphenol + Prephenate + Acceptor <=> 2-Methoxy-6-all-trans-polyprenyl-1,4-benzoquinol + Phenylpyruvate + CO2 + Reduced acceptor (R13440, EC 1.97.1.15). Catalysed by 2-(all-trans-polyprenyl)phenol 6-hydroxylase (prephenate) UbiU: PYG29_10035; 2-(all-trans-polyprenyl)phenol 6-hydroxylase (prephenate) UbiV: PYG29_10030.
(7) 2-Methoxy-6-all-trans-polyprenyl-1,4-benzoquinol <=> 5-Methoxy-2-methyl-3-(all-trans-polyprenyl)benzene-1,4-diol. S-Adenosyl-L-methionine + 2-Methoxy-6-all-trans-polyprenyl-1,4-benzoquinol <=> S-Adenosyl-L-homocysteine + 5-Methoxy-2-methyl-3-(all-trans-polyprenyl)benzene-1,4-diol (R09737, EC 2.1.1.201). Catalysed by demethylmenaquinone methyltransferase / 2-methoxy-6-polyprenyl-1,4-benzoquinol methylase: ubiE (PYG29_07630).
(8) 5-Methoxy-2-methyl-3-(all-trans-polyprenyl)benzene-1,4-diol <=> 3-Demethylubiquinol. 5-Methoxy-2-methyl-3-(all-trans-polyprenyl)benzene-1,4-diol + Prephenate + Acceptor <=> 3-Demethylubiquinol + Phenylpyruvate + CO2 + Reduced acceptor (R13441, EC 1.97.1.15). Catalysed by 2-(all-trans-polyprenyl)phenol 6-hydroxylase (prephenate) UbiU: PYG29_10035; 2-(all-trans-polyprenyl)phenol 6-hydroxylase (prephenate) UbiV: PYG29_10030.
(9) 3-Demethylubiquinol <=> Ubiquinol. S-Adenosyl-L-methionine + 3-Demethylubiquinol <=> S-Adenosyl-L-homocysteine + Ubiquinol (R12657, EC 2.1.1.64). Catalysed by 2-polyprenyl-6-hydroxyphenyl methylase / 3-demethylubiquinone-9 3-methyltransferase: ubiG.

Ornithine-ammonia cycle (module M00978, partly present):
(1) Ammonia <=> L-Glutamine. ATP + L-Glutamate + Ammonia <=> ADP + Orthophosphate + L-Glutamine (R00253, EC 6.3.1.2). Catalysed by glutamine synthetase: glnA (PYG29_04935), PYG29_06665.
(2) L-Glutamine <=> Carbamoyl phosphate. 2 ATP + L-Glutamine + HCO3- + H2O <=> 2 ADP + Orthophosphate + L-Glutamate + Carbamoyl phosphate (R00575, EC 6.3.5.5). Catalysed by carbamoyl-phosphate synthase large subunit: carB (PYG29_08140); carbamoyl-phosphate synthase small subunit: carA (PYG29_08150).
(3) Carbamoyl phosphate <=> L-Citrulline. Carbamoyl phosphate + L-Ornithine <=> Orthophosphate + L-Citrulline (R01398, EC 2.1.3.3). Catalysed by ornithine carbamoyltransferase: argF (PYG29_03325), PYG29_08420.
(4) L-Citrulline <=> N-(L-Arginino)succinate. ATP + L-Citrulline + L-Aspartate <=> AMP + Diphosphate + N-(L-Arginino)succinate (R01954, EC 6.3.4.5). Catalysed by argininosuccinate synthase: argG (PYG29_03430).
(5) N-(L-Arginino)succinate <=> L-Arginine. N-(L-Arginino)succinate <=> Fumarate + L-Arginine (R01086, EC 4.3.2.1). Catalysed by argininosuccinate lyase: argH (PYG29_07740).
(6) L-Arginine <=> CO2 + Ammonia. Reaction R13308.

Glyoxylate cycle (module M00012, partly present):
(1) Acetyl-CoA + Oxaloacetate <=> Citrate. Citrate + CoA <=> Acetyl-CoA + H2O + Oxaloacetate (R00351, EC 2.3.3.1). Catalysed by citrate synthase: gltA (PYG29_07390).
(2) Citrate <=> cis-Aconitate. Citrate <=> cis-Aconitate + H2O (R01325, EC 4.2.1.3). Catalysed by aconitate hydratase 2 / 2-methylisocitrate dehydratase: acnB (PYG29_07305).
(3) cis-Aconitate <=> Isocitrate. Isocitrate <=> cis-Aconitate + H2O (R01900, EC 4.2.1.3). Catalysed by aconitate hydratase 2 / 2-methylisocitrate dehydratase: acnB.
(4) Isocitrate <=> Glyoxylate. Reaction R00479.
(5) Acetyl-CoA + Glyoxylate => (S)-Malate. Reaction R00472 or R00473 then R10612.
(6) (S)-Malate <=> Oxaloacetate. (S)-Malate + NAD+ <=> Oxaloacetate + NADH + H+ (R00342, EC 1.1.1.37). Catalysed by malate dehydrogenase: PYG29_07425.

Pantothenate biosynthesis, valine/L-aspartate => pantothenate (module M00119, partly present):
(1) L-Valine <=> 3-Methyl-2-oxobutanoic acid. Reaction R01214 (PYG29_07245), as in step 5 of module M00019.
(2) 3-Methyl-2-oxobutanoic acid <=> 2-Dehydropantoate. 5,10-Methylenetetrahydrofolate + 3-Methyl-2-oxobutanoic acid + H2O <=> Tetrahydrofolate + 2-Dehydropantoate (R01226, EC 2.1.2.11). Catalysed by 3-methyl-2-oxobutanoate hydroxymethyltransferase: panB (PYG29_08270).
(3) 2-Dehydropantoate <=> (R)-Pantoate. Reaction R02472.
(4) New starting compound: L-Aspartate <=> beta-Alanine. Reaction R00489.
(5) (R)-Pantoate + beta-Alanine <=> Pantothenate. ATP + (R)-Pantoate + beta-Alanine <=> AMP + Diphosphate + Pantothenate (R02473, EC 6.3.2.1). Catalysed by pantoate--beta-alanine ligase: panC (PYG29_05530).

C10-C20 isoprenoid biosynthesis, bacteria (module M00364, partly present):
(1) Dimethylallyl diphosphate + Isopentenyl diphosphate <=> Geranyl diphosphate. Dimethylallyl diphosphate + Isopentenyl diphosphate <=> Diphosphate + Geranyl diphosphate (R01658, EC 2.5.1.1). Catalysed by farnesyl diphosphate synthase: PYG29_01235.
(2) Geranyl diphosphate + Isopentenyl diphosphate <=> trans,trans-Farnesyl diphosphate. Geranyl diphosphate + Isopentenyl diphosphate <=> Diphosphate + trans,trans-Farnesyl diphosphate (R02003, EC 2.5.1.10). Catalysed by farnesyl diphosphate synthase: PYG29_01235.
(3) trans,trans-Farnesyl diphosphate + Isopentenyl diphosphate <=> Geranylgeranyl diphosphate. Reaction R02061.

Further reactions:
- Geranylgeranyl diphosphate <=> Prephytoene diphosphate. 2 Geranylgeranyl diphosphate <=> Diphosphate + Prephytoene diphosphate (R02065, EC 2.5.1.32). Catalysed by 15-cis-phytoene synthase: PYG29_06725.
- Prephytoene diphosphate <=> 15-cis-Phytoene. Prephytoene diphosphate <=> Diphosphate + 15-cis-Phytoene (R04218, EC 2.5.1.32). Catalysed by 15-cis-phytoene synthase: PYG29_06725.
- Acetyl-CoA <=> Acetoacetyl-CoA. 2 Acetyl-CoA <=> CoA + Acetoacetyl-CoA (R00238, EC 2.3.1.9). Catalysed by acetyl-CoA C-acetyltransferase: PYG29_03025, PYG29_03535.
- trans-Anhydromevalonate 5-phosphate <=> Isopentenyl phosphate. trans-Anhydromevalonate 5-phosphate <=> Isopentenyl phosphate + CO2 (R12895, EC 4.1.1.126). Catalysed by flavin prenyltransferase: PYG29_09375.
- 2-Phosphoglycolate <=> Glycolate. 2-Phosphoglycolate + H2O <=> Glycolate + Orthophosphate (R01334, EC 3.1.3.18). Catalysed by phosphoglycolate phosphatase: PYG29_04995.
- Hydrogen peroxide <=> Oxygen. 2 Hydrogen peroxide <=> Oxygen + 2 H2O (R00009, EC 1.11.1.6). Catalysed by catalase: PYG29_08035.
- Glycine <=> L-Serine. 5,10-Methylenetetrahydrofolate + Glycine + H2O <=> Tetrahydrofolate + L-Serine (R00945, EC 2.1.2.1). Catalysed by glycine hydroxymethyltransferase: PYG29_09330.
- Hydroxypyruvate <=> D-Glycerate. D-Glycerate + NAD+ <=> Hydroxypyruvate + NADH + H+ (R01388, EC 1.1.1.29). Catalysed by glycerate dehydrogenase: PYG29_01140.
- Glycine <=> Ammonia. Glycine + Tetrahydrofolate + NAD+ <=> 5,10-Methylenetetrahydrofolate + Ammonia + CO2 + NADH + H+ (R01221, EC 1.4.1.27). Catalysed by dihydrolipoyl dehydrogenase: lpdA (PYG29_04970), lpdA (PYG29_07375).
- GTP <=> 2,5-Diamino-6-(5-phospho-D-ribosylamino)pyrimidin-4(3H)-one. GTP + 4 H2O <=> Formate + 2,5-Diamino-6-(5-phospho-D-ribosylamino)pyrimidin-4(3H)-one + 2 Orthophosphate (R00425, EC 3.5.4.25). Catalysed by GTP cyclohydrolase II: ribA (PYG29_07505).
- 2,5-Diamino-6-(5-phospho-D-ribosylamino)pyrimidin-4(3H)-one <=> 5-Amino-6-(5'-phosphoribosylamino)uracil. 2,5-Diamino-6-(5-phospho-D-ribosylamino)pyrimidin-4(3H)-one + H2O <=> 5-Amino-6-(5'-phosphoribosylamino)uracil + Ammonia (R03459, EC 3.5.4.26). Catalysed by diaminohydroxyphosphoribosylaminopyrimidine deaminase / 5-amino-6-(5-phosphoribosylamino)uracil reductase: ribD (PYG29_08125).
- 5-Amino-6-(5'-phosphoribosylamino)uracil <=> 5-Amino-6-(5'-phospho-D-ribitylamino)uracil. 5-Amino-6-(5'-phospho-D-ribitylamino)uracil + NADP+ <=> 5-Amino-6-(5'-phosphoribosylamino)uracil + NADPH + H+ (R03458, EC 1.1.1.193). Catalysed by diaminohydroxyphosphoribosylaminopyrimidine deaminase / 5-amino-6-(5-phosphoribosylamino)uracil reductase: ribD.
